Glycolysis / Gluconeogenesis in Lactobacillus delbrueckii subsp. bulgaricus
Subsystem of 1585.34 (Tjmoutinho/Lactobacillus), a genome-scale metabolic model of Lactobacillus delbrueckii subsp. bulgaricus. It holds 18 reactions and 22 genes.
The model file names no subsystems; reactions are grouped by the subsystem or pathway that their identifiers have in BiGG, VMH, KEGG or MetaCyc, so a group may be only a fragment of its pathway.

- ATP + Oxaloacetate → ADP + CO2 + Phosphoenolpyruvate in the cytosol. ATP:oxaloacetate carboxy-lyase (transphosphorylating;phosphoenolpyruvate-forming) (EC 4.1.1.49), encoded by 1585__SBML_DOTSBML_DOT__peg.743 or 1585__SBML_DOTSBML_DOT__peg.744.
- Oxaloacetate + ITP ⇌ CO2 + Phosphoenolpyruvate + IDP in the cytosol. ITP:oxaloacetate carboxy-lyase (adding ITP; phosphoenolpyruvate-forming) (EC 4.1.1.32), encoded by 1585__SBML_DOTSBML_DOT__peg.754.
- ATP + Pyruvate ⇌ ADP + Phosphoenolpyruvate + H+ in the cytosol. ATP:pyruvate 2-O-phosphotransferase (EC 2.7.1.40), encoded by 1585__SBML_DOTSBML_DOT__peg.779.
- 2-Phospho-D-glycerate ⇌ H2O + Phosphoenolpyruvate in the cytosol. 2-phospho-D-glycerate hydro-lyase (phosphoenolpyruvate-forming) (EC 4.2.1.11), encoded by 1585__SBML_DOTSBML_DOT__peg.1210.
- H2O + Salicin-6P → beta-D-Glucose 6-phosphate + Saligenin in the cytosol. Salicin 6-phosphate glucohydrolase (EC 3.2.1.86), encoded by (1585__SBML_DOTSBML_DOT__peg.1162 or 1585__SBML_DOTSBML_DOT__peg.266) or (1585__SBML_DOTSBML_DOT__peg.1162 or 1585__SBML_DOTSBML_DOT__peg.266).
- beta-D-Glucose 6-phosphate ⇌ D-fructose-6-phosphate in the cytosol. beta-D-Glucose 6-phosphate ketol-isomerase (EC 5.3.1.9), encoded by 1585__SBML_DOTSBML_DOT__peg.641.
- ATP + beta-D-Glucose ⇌ ADP + H+ + beta-D-Glucose 6-phosphate in the cytosol. ATP:beta-D-glucose 6-phosphotransferase (EC 2.7.1.1, 2.7.1.2), encoded by 1585__SBML_DOTSBML_DOT__peg.101.
- D-glucose-6-phosphate ⇌ beta-D-Glucose 6-phosphate in the cytosol. alpha-D-Glucose 6-phosphate ketol-isomerase (EC 5.1.3.15, 5.3.1.9), encoded by 1585__SBML_DOTSBML_DOT__peg.641.
- NAD + Phosphate + Glyceraldehyde3-phosphate ⇌ NADH + H+ + 1,3-Bisphospho-D-glycerate in the cytosol. D-Glyceraldehyde-3-phosphate:NAD+ oxidoreductase(phosphorylating) (EC 1.2.1.12, 1.2.1.59), encoded by 1585__SBML_DOTSBML_DOT__peg.584.
- ATP + 3-Phosphoglycerate ⇌ ADP + 1,3-Bisphospho-D-glycerate in the cytosol. ATP:3-phospho-D-glycerate 1-phosphotransferase (EC 2.7.2.3), encoded by 1585__SBML_DOTSBML_DOT__peg.585.
- H+ + 1,3-Bisphospho-D-glycerate ⇌ DPG in the cytosol. 3-phospho-D-glycerate 1,2-phosphomutase (EC 5.4.2.1, 5.4.2.4), encoded by 1585__SBML_DOTSBML_DOT__peg.1646.
- Oxaloacetate + GTP → CO2 + GDP + Phosphoenolpyruvate in the cytosol. GTP:oxaloacetate carboxy-lyase (adding GTP;phosphoenolpyruvate-forming) (EC 4.1.1.32), encoded by 1585__SBML_DOTSBML_DOT__peg.754.
- NAD + L-Lactate ⇌ NADH + Pyruvate + H+ in the cytosol. (S)-Lactate:NAD+ oxidoreductase (EC 1.1.1.27), encoded by (1585__SBML_DOTSBML_DOT__peg.102 or 1585__SBML_DOTSBML_DOT__peg.72) or (1585__SBML_DOTSBML_DOT__peg.102 or 1585__SBML_DOTSBML_DOT__peg.72).
- Glyceraldehyde3-phosphate ⇌ Glycerone-phosphate in the cytosol. D-glyceraldehyde-3-phosphate aldose-ketose-isomerase (EC 5.3.1.1), encoded by 1585__SBML_DOTSBML_DOT__peg.586.
- H2O + Arbutin-6P → Quinol + beta-D-Glucose 6-phosphate in the cytosol. Arbutin 6-phosphate glucohydrolase (EC 3.2.1.86), encoded by (1585__SBML_DOTSBML_DOT__peg.1162 or 1585__SBML_DOTSBML_DOT__peg.266) or (1585__SBML_DOTSBML_DOT__peg.1162 or 1585__SBML_DOTSBML_DOT__peg.266).
- 2-Phospho-D-glycerate ⇌ 3-Phosphoglycerate in the cytosol. 2-Phospho-D-glycerate 2,3-phosphomutase (EC 5.4.2.1, 5.4.2.11, 5.4.2.12), encoded by 1585__SBML_DOTSBML_DOT__peg.1618 or 1585__SBML_DOTSBML_DOT__peg.1751 or 1585__SBML_DOTSBML_DOT__peg.205.
- NAD + Ethanol ⇌ NADH + H+ + Acetaldehyde in the cytosol. Ethanol:NAD+ oxidoreductase (EC 1.1.1.1, 1.1.1.71), encoded by (1585__SBML_DOTSBML_DOT__peg.1596 or 1585__SBML_DOTSBML_DOT__peg.851 or 1585__SBML_DOTSBML_DOT__peg.852 or 1585__SBML_DOTSBML_DOT__peg.853) or (1585__SBML_DOTSBML_DOT__peg.1596 or 1585__SBML_DOTSBML_DOT__peg.851 or 1585__SBML_DOTSBML_DOT__peg.852 or 1585__SBML_DOTSBML_DOT__peg.853).
- D-glucose-6-phosphate → Glucose-1-phosphate in the cytosol. alpha-D-Glucose 1-phosphate 1,6-phosphomutase (EC 5.4.2.2, 5.4.2.5), no gene assigned.